Organism: Saccharomyces cerevisiae S288C
Source: YMDB

Proteins:
Probable 1-acyl-sn-glycerol-3-phosphate acyltransferase (SLC1, YDL052C, P33333); Glycerol-3-phosphate O-acyltransferase 1 (GPT1, YBL011W, P32784); Glycerol-3-phosphate O-acyltransferase 2 (GPT2, YKR067W, P36148); Lysophospholipid acyltransferase (ALE1, YOR175C, Q08548); CDP-diacylglycerol--glycerol-3-phosphate 3-phosphatidyltransferase (PGS1, YCL004W, P25578); Phosphatidate cytidylyltransferase (CDS1, YBR029C, P38221); Cardiolipin synthase (CRD1, YDL142C, Q07560); Lipase 5 (TGL5, YOR081C, Q12043); Lipase 4 (TGL4, YKR089C, P36165); Phosphatidylglycerophosphatase GEP4, mitochondrial (GEP4, YHR100C, P38812); Taz1p (N1NWI7); Cld1p (N1P9W4); Mitochondrial distribution and morphology protein 35 (MDM35, YKL053C-A, O60200); Mitochondrial distribution and morphology protein 10 (MDM10, YAL010C, P18409); Maintenance of mitochondrial morphology protein 1 (MMM1, YLL006W, P41800); Mitochondrial distribution and morphology protein 34 (MDM34, YGL219C, P53083); Phosphatidate cytidylyltransferase, mitochondrial (TAM41, YGR046W, P53230); Protein UPS1, mitochondrial (UPS1, YLR193C, Q05776); Lysophosphatidic acid:oleoyl-CoA acyltransferase 1 (LOA1, YPR139C, Q06508); Mitochondrial distribution and morphology protein 12 (MDM12, YOL009C, Q92328)

Metabolites:
Coenzyme A; Glycerol 3-phosphate; Pyrophosphate; LPA(16:0/0:0); Cytidine triphosphate; Palmityl-CoA; Dihydroxyacetone phosphate; Cytidine monophosphate; NADPH; NADP; hexadec-2-enoyl-CoA; palmitoyl-CoA; hydron; water; phosphate; PA(16:0/16:1(9Z)); CL(14:1(9Z)/22:0/14:1(9Z)/22:0); 1-MLCL(0:0/16:0/16:0/16:0); 2-MLCL(16:0/16:0/16:0/0:0); CDP-DG(14:1(9Z)/22:0); PA(14:1(9Z)/22:0); PGP(14:1(9Z)/22:0); PG(14:1(9Z)/22:0); Glycerone phosphate

Reactions of these enzymes among the pathway's metabolites:
1. PA(14:1(9Z)/22:0) + Hydrogen Ion + Cytidine triphosphate => Pyrophosphate + CDP-DG(14:1(9Z)/22:0); enzyme: Phosphatidate cytidylyltransferase (CDS1), Phosphatidate cytidylyltransferase, mitochondrial (TAM41)
2. CDP-DG(14:1(9Z)/22:0) + Glycerol 3-phosphate => PGP(14:1(9Z)/22:0) + Hydrogen Ion + Cytidine monophosphate; enzyme: CDP-diacylglycerol--glycerol-3-phosphate 3-phosphatidyltransferase (PGS1)
3. PGP(14:1(9Z)/22:0) + Water => Phosphate + PG(14:1(9Z)/22:0); enzyme: Phosphatidylglycerophosphatase GEP4, mitochondrial (GEP4)
4. PG(14:1(9Z)/22:0) + CDP-DG(14:1(9Z)/22:0) => Cytidine monophosphate + Hydrogen Ion + CL(14:1(9Z)/22:0/14:1(9Z)/22:0); enzyme: Cardiolipin synthase (CRD1)
5. CL(14:1(9Z)/22:0/14:1(9Z)/22:0) => 1-MLCL(0:0/16:0/16:0/16:0); enzyme: Cld1p (N1P9W4)
6. 2-MLCL(16:0/16:0/16:0/0:0) => CL(14:1(9Z)/22:0/14:1(9Z)/22:0); enzyme: Taz1p (N1NWI7)

Pathway: Cardiolipin Biosynthesis CL(14:1(9Z)/22:0/14:1(9Z)/22:0) (PW011366)